PlantCoreMetabolism v1.3.0 (sshameer/Sorghum): UDP-D-glucuronatebiosynthesis(fromless thanigreater thanmyoless than/igreater than-inositol)
Organism: Zea mays
3 reactions and 4 genes.

- OXYGEN-MOLECULE + MYO-INOSITOL → H+ + H2O + GLUCURONATE in the cytoplasm. MYO-INOSITOL-OXYGENASE-RXN:Myo-inositol oxygenase (EC 1.13.99.1), encoded by Zm00001d046234.
- 0.35 aATP + 0.65 ATP + GLUCURONATE → CPD-510 + 0.85 H+ + 0.5 aADP + 0.5 ADP in the cytoplasm. GLUCURONOKINASE-RXN:Glucuronokinase (EC 2.7.1.43), encoded by Zm00001d030223.
- 0.85 H+ + CPD-510 + 0.5 aUTP + 0.5 UTP ⇌ UDP-GLUCURONATE + 0.65 PPi + 0.35 aPPI in the cytoplasm. 2.7.7.44-RXN:Glucuronate-1-phosphate uridylyltransferase, encoded by Zm00001d036477 or Zm00001d014674.